Organism: Saccharomyces cerevisiae S288C
Source: YMDB

Reactions of these enzymes among the pathway's metabolites
1. PA(12:0/14:1(11Z)) + Hydrogen Ion + Cytidine triphosphate => Pyrophosphate + CDP-DG(12:0/14:1(11Z)); enzyme: Phosphatidate cytidylyltransferase (CDS1), Phosphatidate cytidylyltransferase, mitochondrial (TAM41)
2. CDP-DG(12:0/14:1(11Z)) + Glycerol 3-phosphate => PGP(16:0/16:0) + Hydrogen Ion + Cytidine monophosphate; enzyme: CDP-diacylglycerol--glycerol-3-phosphate 3-phosphatidyltransferase (PGS1)
3. PGP(16:0/16:0) + water => phosphate + PG(16:0/16:0); enzyme: Phosphatidylglycerophosphatase GEP4, mitochondrial (GEP4)
4. PG(16:0/16:0) + CDP-DG(16:1(9Z)/18:0) => Cytidine monophosphate + Hydrogen Ion + CL(12:0/14:1(11Z)/16:1(9Z)/18:0); enzyme: Cardiolipin synthase (CRD1)
5. CL(12:0/14:1(11Z)/16:1(9Z)/18:0) => 1-MLCL(0:0/16:0/16:0/16:0); enzyme: Cld1p (N1P9W4)
6. 2-MLCL(16:0/16:0/16:0/0:0) => CL(12:0/14:1(11Z)/16:1(9Z)/18:0); enzyme: Taz1p (N1NWI7)

Proteins
Probable 1-acyl-sn-glycerol-3-phosphate acyltransferase (SLC1, YDL052C, P33333); Glycerol-3-phosphate O-acyltransferase 1 (GPT1, YBL011W, P32784); Glycerol-3-phosphate O-acyltransferase 2 (GPT2, YKR067W, P36148); Lysophospholipid acyltransferase (ALE1, YOR175C, Q08548); CDP-diacylglycerol--glycerol-3-phosphate 3-phosphatidyltransferase (PGS1, YCL004W, P25578); Phosphatidate cytidylyltransferase (CDS1, YBR029C, P38221); Cardiolipin synthase (CRD1, YDL142C, Q07560); Lipase 5 (TGL5, YOR081C, Q12043); Lipase 4 (TGL4, YKR089C, P36165); Phosphatidylglycerophosphatase GEP4, mitochondrial (GEP4, YHR100C, P38812); Taz1p (N1NWI7); Cld1p (N1P9W4); Mitochondrial distribution and morphology protein 35 (MDM35, YKL053C-A, O60200); Mitochondrial distribution and morphology protein 10 (MDM10, YAL010C, P18409); Maintenance of mitochondrial morphology protein 1 (MMM1, YLL006W, P41800); Mitochondrial distribution and morphology protein 34 (MDM34, YGL219C, P53083); Phosphatidate cytidylyltransferase, mitochondrial (TAM41, YGR046W, P53230); Protein UPS1, mitochondrial (UPS1, YLR193C, Q05776); Lysophosphatidic acid:oleoyl-CoA acyltransferase 1 (LOA1, YPR139C, Q06508); Mitochondrial distribution and morphology protein 12 (MDM12, YOL009C, Q92328)

Metabolites
Coenzyme A; Glycerol 3-phosphate; Pyrophosphate; LPA(16:0/0:0); Cytidine triphosphate; Palmityl-CoA; Dihydroxyacetone phosphate; Cytidine monophosphate; NADPH; NADP; hexadec-2-enoyl-CoA; palmitoyl-CoA; hydron; water; phosphate; PA(16:0/16:1(9Z)); CL(12:0/14:1(11Z)/16:1(9Z)/18:0); 1-MLCL(0:0/16:0/16:0/16:0); 2-MLCL(16:0/16:0/16:0/0:0); CDP-DG(12:0/14:1(11Z)); CDP-DG(16:1(9Z)/18:0); PA(12:0/14:1(11Z)); PGP(16:0/16:0); PG(16:0/16:0); Glycerone phosphate

Pathway: Cardiolipin Biosynthesis CL(12:0/14:1(11Z)/16:1(9Z)/18:0) (PW006455)